Nitrotoluene degradation - Escherichia coli P12b
KEGG pathway elp00633
Organism: Escherichia coli P12b (Prokaryotes > Bacteria > Enterobacteria > Escherichia)
Derived from the reference map by orthology, which does not show that the pathway is active here.
Class: Metabolism > Xenobiotics biodegradation and metabolism

Reactions
- Trinitrotoluene => 4-Hydroxylamino-2,6-dinitrotoluene. Trinitrotoluene + 2 NADPH + 2 H+ <=> 4-Hydroxylamino-2,6-dinitrotoluene + 2 NADP+ + H2O (R08014, EC 1.-.-.-). Catalysed by nitroreductase: nfsA (P12B_c0835); nitroreductase / dihydropteridine reductase: nfnB (P12B_c0561); N-ethylmaleimide reductase: nemA (P12B_c1431).
- 2,4-Diamino-6-nitrotoluene <=> 2,4-Diamino-6-hydroxylaminotoluene (R08034, EC 1.12.99.6). Catalysed by hydrogenase large subunit: hyaB (P12B_c0959), hybC (P12B_c3097); hydrogenase small subunit: hyaA (P12B_c0958), hyb0 (P12B_c3100).
- Trinitrotoluene => 4-Hydroxylamino-2,6-dinitrotoluene. Trinitrotoluene + 2 NADH + 2 H+ <=> 4-Hydroxylamino-2,6-dinitrotoluene + 2 NAD+ + H2O (R08017, EC 1.-.-.-). Catalysed by nitroreductase: nfsA; nitroreductase / dihydropteridine reductase: nfnB; N-ethylmaleimide reductase: nemA.
- Trinitrotoluene => 2-Hydroxylamino-4,6-dinitrotoluene. Trinitrotoluene + 2 NADH + 2 H+ <=> 2-Hydroxylamino-4,6-dinitrotoluene + 2 NAD+ + H2O (R08042, EC 1.-.-.-). Catalysed by nitroreductase: nfsA; nitroreductase / dihydropteridine reductase: nfnB; N-ethylmaleimide reductase: nemA.
